A KEGG organism pathway
Organism: Halorientalis pallida MBLA0170
Derived from the reference map by orthology, which does not show that the pathway is active here.
Only part of this genome's gene assignments is listed here.

Reactions:
(2S,4S)-4-Hydroxy-2,3,4,5-tetrahydrodipicolinate => 2,3,4,5-Tetrahydrodipicolinate. 2,3,4,5-Tetrahydrodipicolinate + NAD+ + H2O <=> (2S,4S)-4-Hydroxy-2,3,4,5-tetrahydrodipicolinate + NADH + H+ (R04198, EC 1.17.1.8). Catalysed by 4-hydroxy-tetrahydrodipicolinate reductase: dapB (ACOZ4N_09715).
(2S,4S)-4-Hydroxy-2,3,4,5-tetrahydrodipicolinate => 2,3,4,5-Tetrahydrodipicolinate. 2,3,4,5-Tetrahydrodipicolinate + NADP+ + H2O <=> (2S,4S)-4-Hydroxy-2,3,4,5-tetrahydrodipicolinate + NADPH + H+ (R04199, EC 1.17.1.8). Catalysed by 4-hydroxy-tetrahydrodipicolinate reductase: dapB.
LL-2,6-Diaminoheptanedioate <=> meso-2,6-Diaminoheptanedioate (R02735, EC 5.1.1.7). Catalysed by diaminopimelate epimerase: dapF (ACOZ4N_09700).
Glycerone phosphate <=> D-Glyceraldehyde 3-phosphate. D-Glyceraldehyde 3-phosphate <=> Glycerone phosphate (R01015, EC 5.3.1.1). Catalysed by triosephosphate isomerase (TIM): tpiA (ACOZ4N_05690).
Phosphoenolpyruvate => Pyruvate. ATP + Pyruvate <=> ADP + Phosphoenolpyruvate (R00200, EC 2.7.1.40). Catalysed by pyruvate kinase: pyk (ACOZ4N_18480).
L-Threonine => 2-Oxobutanoate. L-Threonine <=> 2-Oxobutanoate + Ammonia (R00996, EC 4.3.1.19). Catalysed by threonine dehydratase: ilvA (ACOZ4N_13090).
O-Phospho-L-serine => L-Serine. O-Phospho-L-serine + H2O <=> L-Serine + Orthophosphate (R00582, EC 3.1.3.3). Catalysed by phosphoserine phosphatase: serB (ACOZ4N_13790).
Phenylpyruvate => L-Phenylalanine. L-Phenylalanine + 2-Oxoglutarate <=> Phenylpyruvate + L-Glutamate (R00694, EC 2.6.1.9). Catalysed by histidinol-phosphate aminotransferase: hisC (ACOZ4N_05715).
3-(4-Hydroxyphenyl)pyruvate => L-Tyrosine. L-Tyrosine + 2-Oxoglutarate <=> 3-(4-Hydroxyphenyl)pyruvate + L-Glutamate (R00734, EC 2.6.1.9). Catalysed by histidinol-phosphate aminotransferase: hisC.
3-(Imidazol-4-yl)-2-oxopropyl phosphate => L-Histidinol phosphate. L-Histidinol phosphate + 2-Oxoglutarate <=> 3-(Imidazol-4-yl)-2-oxopropyl phosphate + L-Glutamate (R03243, EC 2.6.1.9). Catalysed by histidinol-phosphate aminotransferase: hisC.
L-Serine => Pyruvate. L-Serine <=> Pyruvate + Ammonia (R00220, EC 4.3.1.19). Catalysed by threonine dehydratase: ilvA.

This pathway is Biosynthesis of amino acids - Halorientalis pallida MBLA0170.
KEGG pathway hpal01230
Class: Pathway map

Modules complete in this genome:
Isoleucine biosynthesis, threonine => 2-oxobutanoate => isoleucine (M00570)
